AGORA2 Salmonella enterica subsp enterica serovar Agona str 17 H 06, a genome-scale metabolic model of Salmonella enterica subsp enterica serovar Agona str 17 H 06: subsystems with one or two reactions

Toluene degradation
- (Hydroxymethylphenyl)succinyl-CoA + NAD+ <=> Benzoylsuccinyl-CoA + H+ + NADH in the cytosol. (3S)-3-Hydroxyacyl-CoA:NAD+ oxidoreductase, encoded by SA17_RS14015 or SA17_RS25745.
- 4-Methylmuconolactone <=> 3-Methylmuconolactone in the cytosol. 4-Carboxymethyl-4-methylbut-2-en-1,4-olide methylmutase, encoded by WP_000098736.1.

Carbon fixation pathways in prokaryotes
- 3-hydroxypropanoyl-CoA(4-) <=> H2O + acryloyl-CoA(4-) in the cytosol. 3-Hydroxypropionyl-CoA hydro-lyase, encoded by (SA17_RS25745 or SA17_RS14015) or (WP_001069128.1 or SA17_RS14940).

alpha-Linolenic acid metabolism
- 8-[(1R,2R)-3-Oxo-2-{(Z)-pent-2-enyl}cyclopentyl]octanoate + NADP+ <=> 9(S),13(S)-12-Oxo-PDA + H+ + NADPH in the cytosol. 8-[(1R,2R)-3-oxo-2-{(Z)-pent-2-enyl}cyclopentyl]octanoate:NADP+ 4-oxidoreductase, encoded by WP_000814346.1.

Glycine, serine and threonine metabolism
- 2-Aminobut-2-enoate + H2O <=> 2-Oxobutanoate + Ammonium in the cytosol. 2-Aminobut-2-enoate aminohydrolase (spontaneous), encoded by SA17_RS14625.

Phosphonate and phosphinate metabolism
- (2-Aminoethyl)phosphonate + Pyruvate => L-alanine + Phosphonoacetaldehyde in the cytosol. 2 aminoethylphosphonate pyruvate transaminase (EC 2.6.1.37), encoded by SA17_RS18280.

Atrazine degradation
- Biuret + H2O <=> Allophanate + Ammonium in the cytosol. biuret amidohydrolase, encoded by SA17_RS24785 or WP_000114987.1.
- Biuret + H2O + H+ <=> CO2 + Ammonium + Urea in the cytosol. Biuret amidohydrolase, encoded by SA17_RS24785 or WP_000114987.1.

Transport, extracellular
- Benzamide [extracellular space] <=> Benzamide [periplasm]. Benzamide diffusion extracellular to periplasm, no gene assigned.

Benzoate degradation
- cis-1,2-dihydroxycyclohexa-3,5-diene-1-carboxylate + NAD+ => Catechol + CO2 + H+ + NADH in the cytosol. 1,2-dihydrodihydroxybenzoate dehydrogenase (EC 1.3.1.25), encoded by WP_001112174.1.
- 4-Carboxy-2-hydroxymuconate semialdehyde + H2O <=> 4-Carboxy-2-oxo-4-pentenoate + Formate + H+ in the cytosol. 4-Carboxy-2-hydroxymuconate semialdehyde Hydrolase, encoded by SA17_RS22565 or WP_001098923.1.

C5-branched dibasic acid metabolism
- (3S)-Citryl-CoA <=> Acetyl-CoA + H+ + Oxaloacetate in the cytosol. (3S)-citryl-CoA oxaloacetate-lyase (acetyl-CoA-forming), encoded by WP_000478653.1 or SA17_RS20710.

Oxidative phosphorylation
- 2 Ferrocytochrome C + Hydrogen peroxide + 2 H+ => 2 Ferricytochrome c + 2 H2O in the cytosol. Cytochrome c peroxidase (EC 1.11.1.5), encoded by WP_000724476.1.
- H2O + Diphosphate => H+ + 2 phosphate in the cytosol. Inorganic Diphosphatase (EC 3.6.1.1), encoded by (SA17_RS27340 or WP_000055079.1) or WP_001231950.1.

Biosynthesis of siderophore group nonribosomal peptides
- H2O + Isochorismate => 2,3-Dihydro-2,3-dihydroxybenzoate + Pyruvate in the cytosol. isochorismatase (EC 3.3.2.1), encoded by SA17_RS10030 or WP_001007164.1.
- 2,3-Dihydro-2,3-dihydroxybenzoate + NAD+ <=> 2,3-Dihydroxybenzoate + H+ + NADH in the cytosol. 2,3-dihydro-2,3-dihydroxybenzoate dehydrogenase (EC 1.3.1.28), encoded by SA17_RS10035.

Nicotine degradation
- 2,6-Dihydroxypseudooxynicotine + H2O <=> 2,6-Dihydroxypyridine + 4-Methylaminobutyrate + H+ in the cytosol. 2,6-dihydroxypseudooxynicotine hydrolase, encoded by SA17_RS22565 or WP_001098923.1.
- 2,3-Dimethylmalate <=> Propionate + Pyruvate in the cytosol. 2,3-Dimethylmalate pyruvate-lyase, encoded by WP_000640013.1.

tRNA Charging
- L-Glutamyl-tRNA(Glu) + H+ + NADPH => L-Glutamate 1-semialdehyde + NADP+ + tRNA (Glu) in the cytosol. glutamyl-tRNA reductase (EC 1.2.1.70), encoded by WP_000173208.1 or SA17_RS15415.
- ATP + L-glutamate + tRNA (Glu) => AMP + L-Glutamyl-tRNA(Glu) + Diphosphate in the cytosol. Glutamyl-tRNA synthetase (EC 6.1.1.17), encoded by SA17_RS13890.

Inorganic ion metabolism
- Mercury + NADP+ <=> H+ + Hg2+ + NADPH in the cytosol. Hg:NADP+ oxidoreductase, encoded by SA17_RS22440.

Xylene degradation
- 2-Hydroxy-6-oxo-7-methylocta-2,4-dienoate + H2O <=> H+ + Isobutyrate, 2-Methylpropanoate + 2-Oxopent-4-enoate in the cytosol. 2-Hydroxy-6-oxo-7-methylocta-2,4-dienoate acylhydrolase, encoded by SA17_RS22565 or WP_001098923.1.
- Acetate + H+ + 2-Oxopent-4-enoate <=> 2-Hydroxy-6-oxo-hept-2,4-dienoate + H2O in the cytosol. 2-hydroxymuconic semi-aldehyde (m-xylene), encoded by SA17_RS22565 or WP_001098923.1.

Arachidonic acid metabolism
- 5(S)-HPETE(1-) + 2 Reduced glutathione => 5(S)-HETE + Oxidized glutathione + H2O in the cytosol. Glutathione Peroxidase (EC 1.11.1.9), encoded by SA17_RS09335 or WP_001181566.1.

Histone phosphorylation
- Protein serine <=> [Protein]-D-serine in the cytosol. [Protein]-L-serine epimerase, encoded by SA17_RS23395 or WP_000201803.1.
- ATP + Protein histidine => ADP + H+ + Protein N-pros-phosphohistidine in the cytosol. ATP:protein-L-histidine N(pi)-phosphotransferase, encoded by WP_000095689.1 or SA17_RS14260 or SA17_RS26600.

Limonene and pinene degradation
- cis-2-Methyl-5-isopropylhexa-2,5-dienal + H2O + NAD+ <=> cis-2-Methyl-5-isopropylhexa-2,5-dienoic acid + 2 H+ + NADH in the cytosol. cis-2-Methyl-5-isopropylhexa-2,5-dienal dehydrogenase, encoded by WP_001289141.1 or SA17_RS11760 or WP_000799940.1.
- H2O + NAD+ + trans-2-Methyl-5-isopropylhexa-2,5-dienal <=> 2 H+ + NADH + trans-2-Methyl-5-isopropylhexa-2,5-dienoic acid in the cytosol. trans-2-Methyl-5-isopropylhexa-2,5-dienal dehydrogenase, encoded by WP_001289141.1 or SA17_RS11760 or WP_000799940.1.

Naphthalene degradation
- 2-Methylnaphthalene + Fumarate => Naphthyl-2-methyl-succinic acid in the cytosol. Spore photoproduct lyase (EC 4.1.99.-), encoded by WP_001076978.1.
- Naphthyl-2-methyl-succinic acid + Succinyl-CoA <=> Naphthyl-2-methyl-succinyl-CoA + Succinate in the cytosol. Acetyl-CoA:acetoacetyl-CoA transferase, alpha subunit (EC 2.8.3.8) (EC 2.8.3.-), encoded by SA17_RS09415 and SA17_RS09415.

D-Arginine and D-ornithine metabolism
- Ornithine <=> D-ornithinium(1+) in the cytosol. Ornithine racemase, encoded by SA17_RS25745 or SA17_RS14015.

Oxalate metabolism
- ATP + CoA + H+ + oxalate(2-) <=> AMP + oxalyl-CoA + Diphosphate in the cytosol. Oxalate:CoA ligase (AMP-forming) (EC 6.2.1.8), encoded by SA17_RS22535 or WP_000153653.1.

Cyanoamino acid metabolism
- (Z)-Phenylacetaldehyde oxime <=> Benzyl cyanide + H2O in the cytosol. (Z)-phenylacetaldehyde-oxime hydro-lyase, encoded by WP_000197892.1 or SA17_RS15290 or SA17_RS15885.

Aminophosphonate metabolism
- H2O + Phosphonoacetaldehyde => Acetaldehyde + phosphate in the cytosol. phosphonoacetaldehyde hydrolase (EC 3.11.1.1), encoded by WP_001079739.1 or SA17_RS18275.

CoA catabolism
- H2O + pantetheine => cysteaminium + (R)-Pantothenate in the cytosol. (R)-Pantetheine Amidohydrolase (EC 3.5.1.92), encoded by WP_000368450.1 or SA17_RS20180.
- N-[(R)-pantothenoyl]-L-cysteinate + ATP <=> N-((R)-4-Phosphopantothenoyl)-L-cysteine + ADP + H+ in the cytosol. ATP:Pantothenate 4-Phosphotransferase (EC 2.7.1.33), encoded by SA17_RS23595.

Lipoate metabolism
- ATP + Lipoate <=> lipoyl-AMP(1-) + Diphosphate in the cytosol. RE1944 (EC 2.3.1.65), encoded by SA17_RS24230 or SA17_RS24225.

Phosphatidylinositol phosphate metabolism
- H2O + 1-phosphatidyl-1D-myo-inositol 3-phosphate(3-) <=> 1-phosphatidyl-1D-myo-inositol(1-) + phosphate in the cytosol. RE3270C, encoded by WP_000106854.1.

Carbon fixation in photosynthetic organisms
- H2O + Sedoheptulose 1,7-bisphosphate => phosphate + Sedoheptulose 7-phosphate in the cytosol. Sedoheptulose 1,7-bisphosphate 1-phosphohydrolase, encoded by SA17_RS22335.

Isoquinoline alkaloid biosynthesis
- S-Adenosyl-L-methionine + Phospholipid olefinic fatty acid <=> S-Adenosyl-L-homocysteine + H+ + Phospholipid methylene fatty acid in the cytosol. S-Adenosyl-L-methionine:unsaturated-phospholipid methyltransferase, encoded by SA17_RS25685.

Bile acid synthesis
- NAD+ + 5beta-cholestane-3alpha,7alpha,26-triol <=> H+ + NADH + 3alpha,7alpha-dihydroxy-5beta-cholestan-26-al in the cytosol. Alcohol Dehydrogenase Bile Acid Biosynthesis, encoded by WP_000152567.1 or WP_000864936.1 or SA17_RS27690 or SA17_RS18810 or SA17_RS19720.